997 (emmaatlls/git_repository_emma): Aromatic Compounds Degradation, B Ketoadipate pathway
Organism: an organism or community that the file does not name
23 reactions and 22 genes.
The model file names no subsystems; reactions are grouped by the subsystem or pathway that their identifiers have in BiGG, VMH, KEGG or MetaCyc, so a group may be only a fragment of its pathway.

1. 4-Coumarate:Coa Ligase (AMP-Forming), EC 6.2.1.12
   Trans 4 Hydroxycinnamate + ATP + CoA -> AMP + P coumaroyl CoA C30H38N7O18P3S1 + Diphosphate  (cytosol)
   Genes: HOBPFJ_00204
   Rhea 19641, 19642; KEGG R01616; MetaNetX MNXR94998

2. Enoyl CoA hydratasealdolase
   P coumaroyl CoA C30H38N7O18P3S1 + H2O -> 4-Hydroxybenzaldehyde + Acetyl-CoA  (cytosol)
   Genes: HOBPFJ_00202
   MetaNetX MNXR96826

3. 4 hydroxybenzoate NADPHoxygen oxidoreductase  3 hydroxylating, EC 1.14.13.2, 1.14.13.33
   4-Hydroxybenzoate + H+ + NADPH + O2 -> 3,4-Dihydroxybenzoate + H2O + NADP+  (cytosol)
   Genes: HOBPFJ_05273
   Rhea 19477, 19478; KEGG R01298; MetaNetX MNXR95009

4. Protocatechuate 3 4 dioxygenase, EC 1.13.11.3
   3,4-Dihydroxybenzoate + O2 -> Cis,cis-Butadiene-1,2,4-tricarboxylate + 2 H+  (cytosol)
   Genes: HOBPFJ_05143 and HOBPFJ_05144
   Rhea 10084, 10085; KEGG R01631; MetaNetX MNXR102399

5. 3 carboxy cis cis muconate cycloisomerase, EC 5.5.1.2
   Cis,cis-Butadiene-1,2,4-tricarboxylate + H+ -> 4-Carboxymuconolactone  (cytosol)
   Genes: HOBPFJ_05146
   Rhea 23656, 23657; KEGG R03307; MetaNetX MNXR101765

6. 4-CARBOXYMUCONOLACTONE-DECARBOXYLASE-RXN, EC 4.1.1.44
   4-Carboxymuconolactone + H+ -> 5-Oxo-4,5-dihydrofuran-2-acetate + CO2  (cytosol)
   Genes: HOBPFJ_04655 or HOBPFJ_05148
   KEGG R03470; MetaNetX MNXR94999

7. Mucolactone isomerase, EC 5.3.3.4
   Mucolactone <-> 5-Oxo-4,5-dihydrofuran-2-acetate  (cytosol)
   Genes: HOBPFJ_00141
   Rhea 31123, 31124; KEGG R04260; MetaNetX MNXR101766

8. 3-oxoadipate enol-lactone hydrolase, EC 3.1.1.24
   5-Oxo-4,5-dihydrofuran-2-acetate + H2O -> 3-Oxoadipate + H+  (cytosol)
   Genes: HOBPFJ_05147
   Rhea 10184, 10185; KEGG R02991; MetaNetX MNXR102247

9. 3-oxoadipate CoA-transferase, EC 2.8.3.6
   3-Oxoadipate + Succinyl-CoA -> 3-Oxoadipyl-CoA + Succinate  (cytosol)
   Rhea 12048, 12049; KEGG R02990; MetaNetX MNXR94940

10. Benzoate 1,2-dioxygenase, EC 1.14.12.10
   Benzoate + H+ + NADH + O2 -> Cis-1,2-Dihydroxycyclohexa-3,5-diene-1-carboxylate + NAD+  (cytosol)
   Genes: HOBPFJ_00149 and HOBPFJ_00150 and HOBPFJ_00151
   Rhea 12633, 12634; KEGG R05621; MetaNetX MNXR96359

11. 1,2-dihydrodihydroxybenzoate dehydrogenase, EC 1.3.1.25
   Cis-1,2-Dihydroxycyclohexa-3,5-diene-1-carboxylate + NAD+ -> Catechol + CO2 + NADH  (cytosol)
   Genes: HOBPFJ_00152
   Rhea 11560, 11561; KEGG R00813; MetaNetX MNXR96366

12. Catechol 1,2-dioxygenase;, EC 1.13.11.1
   Catechol + O2 -> Cis,cis-Muconate + 2 H+  (cytosol)
   Genes: HOBPFJ_00142
   Rhea 23852, 23853; KEGG R00817; MetaNetX MNXR96458

13. Muconate cycloisomerase, EC 5.5.1.1
   Cis,cis-Muconate + H+ <-> Mucolactone  (cytosol)
   Genes: HOBPFJ_00140
   Rhea 10640, 10641; KEGG R03959; MetaNetX MNXR101764

14. Feruloyl coenzyme A synthetase  AMP forming, EC 6.2.1.12
   3,4-Dihydroxy-trans-cinnamate + ATP + CoA -> AMP + Caffeoyl-CoA + Diphosphate  (cytosol)
   Genes: HOBPFJ_00204
   Rhea 36299, 36300; KEGG R01943; MetaNetX MNXR96446

15. Enoyl CoA hydratasealdolase
   Caffeoyl-CoA + H2O -> 3,4-dihydroxybenzaldehyde + Acetyl-CoA  (cytosol)
   Genes: HOBPFJ_00202
   Rhea 36307, 36308; MetaNetX MNXR96441

16. Vanillin NAD oxidoreductase  34dhbald
   3,4-dihydroxybenzaldehyde + H2O + NAD+ -> 3,4-Dihydroxybenzoate + 2 H+ + NADH  (cytosol)
   Genes: HOBPFJ_00203
   Rhea 36311, 36312; MetaNetX MNXR105210

17. Coniferyl alcohol dehydrogenase
   Coniferol + NAD+ -> Coniferyl aldehyde + H+ + NADH  (cytosol)
   Genes: HOBPFJ_02345
   MetaNetX MNXR96812

18. Coniferyl aldehyde dehydrogenase, EC 1.2.1.68
   Coniferyl aldehyde + H2O + NAD+ -> Ferulate + 2 H+ + NADH  (cytosol)
   Genes: HOBPFJ_03462
   Rhea 23968, 23969; KEGG R05700; MetaNetX MNXR96813

19. Feruloyl coenzyme A synthetase  AMP forming, EC 6.2.1.12, 6.2.1.34
   ATP + CoA + Ferulate -> AMP + Feruloyl-CoA + Diphosphate  (cytosol)
   Genes: HOBPFJ_00204
   Rhea 36251, 36252; KEGG R02194; MetaNetX MNXR99582

20. Enoyl coa hydratasealdolase, EC 4.1.2.41
   Feruloyl-CoA + H2O -> Acetyl-CoA + Vanillin  (cytosol)
   Genes: HOBPFJ_00202
   MetaNetX MNXR99474

21. VanillinNAD oxidoreductase, EC 1.2.1.67
   H2O + NAD+ + Vanillin -> 2 H+ + NADH + Vanillate  (cytosol)
   Genes: HOBPFJ_00203
   Rhea 13309, 13310; KEGG R05699; MetaNetX MNXR105208

22. Vanillateoxygen oxidoreductase  demethylating, EC 1.14.13.82
   H+ + NADH + O2 + Vanillate -> 3,4-Dihydroxybenzoate + Formaldehyde + H2O + NAD+  (cytosol)
   Genes: HOBPFJ_00206 and HOBPFJ_00207
   Rhea 13021, 13022; KEGG R05274; MetaNetX MNXR105212

23. Dehydroshikimate dehydratase, EC 4.2.1.118
   3-Dehydroshikimate -> 3,4-Dihydroxybenzoate + H2O  (cytosol)
   Genes: HOBPFJ_03005
   Rhea 24848, 24849; KEGG R01627; MetaNetX MNXR97453

Genes: HOBPFJ_00204, HOBPFJ_04655, HOBPFJ_05148, HOBPFJ_05273, HOBPFJ_00149, HOBPFJ_00150, HOBPFJ_00151, HOBPFJ_00152, HOBPFJ_00202, HOBPFJ_00142, HOBPFJ_02345, HOBPFJ_03462, HOBPFJ_03005, HOBPFJ_00140, HOBPFJ_05146, HOBPFJ_00141, HOBPFJ_05147, HOBPFJ_05143, HOBPFJ_05144, HOBPFJ_00203, HOBPFJ_00206, HOBPFJ_00207